AGORA2 Staphylococcus aureus subsp aureus IS 55: Purine synthesis
Organism: Staphylococcus aureus subsp aureus IS 55
11 reactions and 12 genes.

1. adenylsuccinate lyase (ADSL1r), EC 4.3.2.2
   N6-(1,2-Dicarboxyethyl)-AMP <-> AMP + Fumarate  (cytosol)
   Genes: IS55_2532
   Rhea 16856; KEGG R01083; MetaNetX MNXR95493

2. adenylosuccinate lyase (ADSL2r), EC 4.3.2.2
   (S)-2-[5-Amino-1-(5-phospho-D-ribosyl)imidazole-4-carboxamido]succinate <-> 5-Amino-1-(5-Phospho-D-ribosyl)imidazole-4-carboxamide + Fumarate  (cytosol)
   Genes: IS55_2532
   MetaNetX MNXR95494

3. Phosphoribosylaminoimidazolecarboxamide Formyltransferase (AICART), EC 2.1.2.3
   10-Formyltetrahydrofolate + 5-Amino-1-(5-Phospho-D-ribosyl)imidazole-4-carboxamide <-> 5-Formamido-1-(5-phospho-D-ribosyl)imidazole-4-carboxamide + 5,6,7,8-Tetrahydrofolate  (cytosol)
   Genes: 904777.3.5_12.peg
   Rhea 22195; KEGG R04560; MetaNetX MNXR95639

4. IMP Cyclohydrolase (IMPC), EC 2.1.2.3, 3.5.4.10
   H2O + IMP <-> 5-Formamido-1-(5-phospho-D-ribosyl)imidazole-4-carboxamide  (cytosol)
   Genes: 904777.3.5_12.peg
   Rhea 18448; KEGG R01127; MetaNetX MNXR100783

5. Glutamine Phosphoribosyldiphosphate Amidotransferase (GLUPRT), EC 2.4.2.14
   L-glutamine + H2O + 5-Phospho-alpha-D-ribose 1-diphosphate -> L-glutamate + Diphosphate + 5-Phospho-beta-D-ribosylamine  (cytosol)
   Genes: 904777.3.8.peg
   Rhea 14908; KEGG R01072; MetaNetX MNXR100287

6. phosphoribosylglycinamide synthetase (PRAGS), EC 6.3.4.13
   ATP + Glycine + 5-Phospho-beta-D-ribosylamine -> ADP + N1-(5-Phospho-D-ribosyl)glycinamide + H+ + phosphate  (cytosol)
   Genes: 904777.3.4.peg
   MetaNetX MNXR69784

7. phosphoribosylglycinamide formyltransferase, irreversible (GARFTi), EC 2.1.2.2
   10-Formyltetrahydrofolate + N1-(5-Phospho-D-ribosyl)glycinamide -> N2-Formyl-N1-(5-phospho-D-ribosyl)glycinamide + H+ + 5,6,7,8-Tetrahydrofolate  (cytosol)
   Genes: 904777.3.6_3.peg
   MetaNetX MNXR2551

8. Phosphoribosylformylglycinamidine Synthase (PRFGS), EC 6.3.5.3
   ATP + N2-Formyl-N1-(5-phospho-D-ribosyl)glycinamide + L-glutamine + H2O -> ADP + 2-(Formamido)-N1-(5-phospho-D-ribosyl)acetamidine + L-glutamate + H+ + phosphate  (cytosol)
   Genes: 904777.3.10_5.peg or 904777.3.11_6.peg or 904777.3.12_7.peg or 904777.3.9_5.peg
   MetaNetX MNXR103165

9. phosphoribosylaminoimidazole synthase (PRAIS), EC 6.3.3.1
   ATP + 2-(Formamido)-N1-(5-phospho-D-ribosyl)acetamidine -> ADP + 5-amino-1-(5-phospho-D-ribosyl)imidazole + 2 H+ + phosphate  (cytosol)
   Genes: 904777.3.7_8.peg
   MetaNetX MNXR103157

10. Phosphoribosylaminoimidazole carboxylase (AIRC4), EC 4.1.1.21
   5-amino-1-(5-phospho-D-ribosyl)imidazole + ATP + Bicarbonate -> 5-amino-1-(5-phospho-D-ribosyl)imidazole-4-carboxylate + ADP + H+ + phosphate  (cytosol)
   Genes: 904777.3.14_9.peg
   MetaNetX MNXR79878

11. phosphoribosylaminoimidazolesuccinocarboxamide synthase (PRASCSi), EC 6.3.2.6
   5-amino-1-(5-phospho-D-ribosyl)imidazole-4-carboxylate + L-aspartate + ATP -> (S)-2-[5-Amino-1-(5-phospho-D-ribosyl)imidazole-4-carboxamido]succinate + ADP + H+ + phosphate  (cytosol)
   Genes: 904777.3.13_10.peg
   MetaNetX MNXR103158